Phenylalanine, tyrosine and tryptophan biosynthesis - Trichoderma reesei QM6a
KEGG pathway tre00400
Organism: Trichoderma reesei QM6a (Eukaryotes > Fungi > Ascomycetes > Sordariomycetes)
The steps and any description are KEGG's general ones. This genome's genes are matched to them by orthology.
Class: Metabolism > Amino acid metabolism

## Shikimate pathway, phosphoenolpyruvate + erythrose-4P => chorismate (module M00022, complete in this genome)
(1) Phosphoenolpyruvate + D-Erythrose 4-phosphate => 2-Dehydro-3-deoxy-D-arabino-heptonate 7-phosphate. Phosphoenolpyruvate + D-Erythrose 4-phosphate + H2O <=> 2-Dehydro-3-deoxy-D-arabino-heptonate 7-phosphate + Orthophosphate (R01826, EC 2.5.1.54). Catalysed by 3-deoxy-7-phosphoheptulonate synthase: TRIREDRAFT_119609, TRIREDRAFT_121706, TRIREDRAFT_67290, TRIREDRAFT_78347.
(2) 2-Dehydro-3-deoxy-D-arabino-heptonate 7-phosphate => 3-Dehydroquinate. 2-Dehydro-3-deoxy-D-arabino-heptonate 7-phosphate <=> 3-Dehydroquinate + Orthophosphate (R03083, EC 4.2.3.4). Catalysed by pentafunctional AROM polypeptide: TRIREDRAFT_82516.
(3) 3-Dehydroquinate <=> 3-Dehydroshikimate. 3-Dehydroquinate <=> 3-Dehydroshikimate + H2O (R03084, EC 4.2.1.10). Catalysed by 3-dehydroquinate dehydratase I: TRIREDRAFT_5296; 3-dehydroquinate dehydratase II: TRIREDRAFT_65736; pentafunctional AROM polypeptide: TRIREDRAFT_82516.
(4) 3-Dehydroshikimate <=> Shikimate. Shikimate + NADP+ <=> 3-Dehydroshikimate + NADPH + H+ (R02413, EC 1.1.1.25). Catalysed by pentafunctional AROM polypeptide: TRIREDRAFT_82516.
(5) Shikimate => Shikimate 3-phosphate. ATP + Shikimate <=> ADP + Shikimate 3-phosphate (R02412, EC 2.7.1.71). Catalysed by pentafunctional AROM polypeptide: TRIREDRAFT_82516.
(6) Shikimate 3-phosphate <=> 5-O-(1-Carboxyvinyl)-3-phosphoshikimate. Phosphoenolpyruvate + Shikimate 3-phosphate <=> Orthophosphate + 5-O-(1-Carboxyvinyl)-3-phosphoshikimate (R03460, EC 2.5.1.19). Catalysed by pentafunctional AROM polypeptide: TRIREDRAFT_82516.
(7) 5-O-(1-Carboxyvinyl)-3-phosphoshikimate => Chorismate. 5-O-(1-Carboxyvinyl)-3-phosphoshikimate <=> Chorismate + Orthophosphate (R01714, EC 4.2.3.5). Catalysed by chorismate synthase: TRIREDRAFT_23298.

## Tryptophan biosynthesis, chorismate => tryptophan (module M00023, complete in this genome)
(1) Chorismate => Anthranilate. Chorismate + Ammonia <=> Anthranilate + Pyruvate + H2O (R00985, EC 4.1.3.27). Catalysed by anthranilate synthase component I: TRIREDRAFT_102744; anthranilate synthase / indole-3-glycerol phosphate synthase / phosphoribosylanthranilate isomerase: TRIREDRAFT_67003. Alternatively: Chorismate + L-Glutamine <=> Anthranilate + Pyruvate + L-Glutamate (R00986, EC 4.1.3.27). Catalysed by anthranilate synthase component I: TRIREDRAFT_102744; anthranilate synthase / indole-3-glycerol phosphate synthase / phosphoribosylanthranilate isomerase: TRIREDRAFT_67003.
(2) Anthranilate <=> N-(5-Phospho-D-ribosyl)anthranilate. N-(5-Phospho-D-ribosyl)anthranilate + Diphosphate <=> Anthranilate + 5-Phospho-alpha-D-ribose 1-diphosphate (R01073, EC 2.4.2.18). Catalysed by anthranilate phosphoribosyltransferase: TRIREDRAFT_75414.
(3) N-(5-Phospho-D-ribosyl)anthranilate <=> 1-(2-Carboxyphenylamino)-1-deoxy-D-ribulose 5-phosphate (R03509, EC 5.3.1.24). Catalysed by anthranilate synthase / indole-3-glycerol phosphate synthase / phosphoribosylanthranilate isomerase: TRIREDRAFT_67003.
(4) 1-(2-Carboxyphenylamino)-1-deoxy-D-ribulose 5-phosphate <=> Indoleglycerol phosphate. 1-(2-Carboxyphenylamino)-1-deoxy-D-ribulose 5-phosphate <=> Indoleglycerol phosphate + CO2 + H2O (R03508, EC 4.1.1.48). Catalysed by anthranilate synthase / indole-3-glycerol phosphate synthase / phosphoribosylanthranilate isomerase: TRIREDRAFT_67003.
(5) Indoleglycerol phosphate <=> L-Tryptophan. L-Serine + Indoleglycerol phosphate <=> L-Tryptophan + D-Glyceraldehyde 3-phosphate + H2O (R02722, EC 4.2.1.20). Catalysed by tryptophan synthase: trp (TRIREDRAFT_51103).

## Phenylalanine biosynthesis, chorismate => phenylpyruvate => phenylalanine (module M00024, complete in this genome)
(1) Chorismate <=> Prephenate (R01715, EC 5.4.99.5). Catalysed by chorismate mutase: TRIREDRAFT_120219.
(2) Prephenate => Phenylpyruvate. Prephenate <=> Phenylpyruvate + H2O + CO2 (R01373, EC 4.2.1.51). Catalysed by prephenate dehydratase: TRIREDRAFT_80151.
(3) Phenylpyruvate <=> L-Phenylalanine. L-Phenylalanine + 2-Oxoglutarate <=> Phenylpyruvate + L-Glutamate (R00694, EC 2.6.1.1, 2.6.1.5, 2.6.1.57, 2.6.1.9). Catalysed by histidinol-phosphate aminotransferase: TRIREDRAFT_74913; aromatic amino acid aminotransferase I / 2-aminoadipate transaminase: TRIREDRAFT_105978, TRIREDRAFT_57322; aspartate aminotransferase, cytoplasmic: TRIREDRAFT_74725; aspartate aminotransferase, mitochondrial: TRIREDRAFT_5233.

## Tyrosine biosynthesis, chorismate => HPP => tyrosine (module M00025, complete in this genome)
(1) Chorismate <=> Prephenate. Reaction R01715 (TRIREDRAFT_120219), as in step 1 of module M00024.
(2) Prephenate <=> 3-(4-Hydroxyphenyl)pyruvate. Prephenate + NADP+ <=> 3-(4-Hydroxyphenyl)pyruvate + CO2 + NADPH + H+ (R01730, EC 1.3.1.13). Catalysed by prephenate dehydrogenase (NADP+): TRIREDRAFT_46545.
(3) 3-(4-Hydroxyphenyl)pyruvate <=> L-Tyrosine. L-Tyrosine + 2-Oxoglutarate <=> 3-(4-Hydroxyphenyl)pyruvate + L-Glutamate (R00734, EC 2.6.1.1, 2.6.1.5, 2.6.1.57, 2.6.1.9). Catalysed by histidinol-phosphate aminotransferase: TRIREDRAFT_74913; aromatic amino acid aminotransferase I / 2-aminoadipate transaminase: TRIREDRAFT_105978, TRIREDRAFT_57322; aspartate aminotransferase, cytoplasmic: TRIREDRAFT_74725; aspartate aminotransferase, mitochondrial: TRIREDRAFT_5233.

## Further reactions
L-Arogenate => L-Phenylalanine. L-Arogenate <=> L-Phenylalanine + H2O + CO2 (R00691, EC 4.2.1.51). Catalysed by prephenate dehydratase: TRIREDRAFT_80151.
3-Dehydroshikimate => 3,4-Dihydroxybenzoate. 3-Dehydroshikimate <=> 3,4-Dihydroxybenzoate + H2O (R01627, EC 4.2.1.118). Catalysed by 3-dehydroshikimate dehydratase: TRIREDRAFT_65971.
Quinate <=> 3-Dehydroquinate. Quinate + NAD+ <=> 3-Dehydroquinate + NADH + H+ (R01872, EC 1.1.1.24). Catalysed by quinate dehydrogenase: TRIREDRAFT_109687.

## Modules complete in this genome
Shikimate pathway, phosphoenolpyruvate + erythrose-4P => chorismate (M00022)
Tryptophan biosynthesis, chorismate => tryptophan (M00023)
Phenylalanine biosynthesis, chorismate => phenylpyruvate => phenylalanine (M00024)
Tyrosine biosynthesis, chorismate => HPP => tyrosine (M00025)
